One subsystem of output_orthofinder_from_CFT073 (PaulineGHG/aucomana), a genome-scale metabolic model of an organism or community that the file does not name: 3 reactions and 2 genes.

1. NADP-dependent malic enzyme
   (S)-malate + NADP+ <=> H+ + NADPH + oxaloacetate  (cytosol)
   Genes: EC042_2662

2. NADP-dependent malic enzyme
   (S)-malate + NADP+ => pyruvate + CO2 + NADPH  (cytosol)
   Genes: EC042_2662

3. Phosphoenolpyruvate carboxylase
   phosphoenolpyruvate + hydrogencarbonate => phosphate + oxaloacetate  (cytosol)
   Genes: EC042_4331

Genes: EC042_2662, EC042_4331

Subsystem: C4 photosynthetic carbon assimilation cycle, NADP-ME type